D-Glutamine and D-glutamate metabolism in Hymenobacter swuensis DY53
Subsystem of KBase model GCF_000576555.1, a genome-scale metabolic model of Hymenobacter swuensis DY53. It holds 3 reactions and 3 genes.
The model file names no subsystems; reactions are grouped by the subsystem or pathway that their identifiers have in BiGG, VMH, KEGG or MetaCyc, so a group may be only a fragment of its pathway.

- ATP + L-Alanine + UDP-MurNAc -> ADP + Phosphate + H+ + UDP-N-acetylmuramoyl-L-alanine in the cytosol. UDP-N-acetylmuramate:L-alanine ligase (ADP-forming) (EC 6.3.2.8), encoded by HSW_RS07220.
- ATP + D-Glutamate + UDP-N-acetylmuramoyl-L-alanine -> ADP + Phosphate + H+ + UDP-N-acetylmuramoyl-L-alanyl-D-glutamate in the cytosol. UDP-N-acetylmuramoyl-L-alanine:D-glutamate ligase(ADP-forming) (EC 6.3.2.9), encoded by HSW_RS07200.
- L-Glutamate <-> D-Glutamate in the cytosol. glutamate racemase (EC 5.1.1.3), encoded by HSW_RS07650.

Genes: HSW_RS07220, HSW_RS07200, HSW_RS07650